Amino Acid Metabolism in an organism or community that the file does not name
Subsystem of GCF_964249895.1 (pascalaldo/bigg_models_data), a genome-scale metabolic model of an organism or community that the file does not name. It holds 27 reactions and 6 genes.
The model file names no subsystems; reactions are grouped by the subsystem or pathway that their identifiers have in BiGG, VMH, KEGG or MetaCyc, so a group may be only a fragment of its pathway.

- Gly asn L + H2O <=> L-Asparagine + Glycine in the cytosol. Aminopeptidase, encoded by CLOINNGCF_964249895_17580.
- Gly asp L + H2O <=> L-Aspartate + Glycine in the cytosol. Aminopeptidase, encoded by CLOINNGCF_964249895_17580.
- Ala L asp L + H2O <=> L-Alanine + L-Aspartate in the cytosol. Aminopeptidase, encoded by CLOINNGCF_964249895_17580.
- L-Alanine + H2O + NAD+ => H+ + NADH + Ammonium + Pyruvate in the cytosol. L-alanine dehydrogenase (EC 1.4.1.1), encoded by CLOINNGCF_964249895_07225. Rhea 18405, 18406; KEGG R00396; MetaNetX MNXR95687.
- Ala-Gln + H2O <=> L-Alanine + L-Glutamine in the cytosol. Aminopeptidase, encoded by CLOINNGCF_964249895_17580.
- H2O + H+ + Met L ala L C8H16N2O3S <=> L-Alanine + L-Methionine in the cytosol. Aminopeptidase, encoded by CLOINNGCF_964249895_17580.
- Ala-L-Thr-L + H2O <=> L-Alanine + L-Threonine in the cytosol. Aminopeptidase, encoded by CLOINNGCF_964249895_17580.
- L-alanylglycine + H2O <=> L-Alanine + Glycine in the cytosol. Aminopeptidase, encoded by CLOINNGCF_964249895_17580.
- Ala L glu L + H2O <=> L-Alanine + L-Glutamate in the cytosol. Aminopeptidase, encoded by CLOINNGCF_964249895_17580.
- Ala-Leu + H2O <=> L-Alanine + L-Leucine in the cytosol. Aminopeptidase, encoded by CLOINNGCF_964249895_17580.
- Ala-His + H2O <=> L-Alanine + L-Histidine in the cytosol. Aminopeptidase, encoded by CLOINNGCF_964249895_17580.
- Gly-Leu + H2O <=> Glycine + L-Leucine + H+ in the cytosol. Gly-Leu aminopeptidase, encoded by CLOINNGCF_964249895_17580.
- Gly-Gln + H2O <=> L-Glutamine + Glycine in the cytosol. Aminopeptidase, encoded by CLOINNGCF_964249895_17580.
- 2 ATP + L-Glutamine + H2O + Bicarbonate => 2 ADP + Carbamoyl phosphate + L-Glutamate + 2 H+ + Phosphate in the cytosol. Carbamoyl-phosphate synthase (glutamine-hydrolysing), encoded by CLOINNGCF_964249895_11120 and CLOINNGCF_964249895_11125.
- Gly glu L + H2O <=> L-Glutamate + Glycine in the cytosol. Aminopeptidase, encoded by CLOINNGCF_964249895_17580.
- N2-Acetyl-L-ornithine + L-Glutamate <=> N-Acetyl-L-glutamate + Ornithine in the cytosol. Ornithine transacetylase (EC 2.3.1.35), encoded by CLOINNGCF_964249895_19530. Rhea 15349, 15350; KEGG R02282; MetaNetX MNXR102221.
- Gly-Met + H2O <=> Glycine + L-Methionine in the cytosol. Aminopeptidase, encoded by CLOINNGCF_964249895_17580.
- Gly-Cys + H2O <=> L-Cysteine + Glycine + H+ in the cytosol. Gly-Cys aminopeptidase, encoded by CLOINNGCF_964249895_17580.
- Gly-Phe + H2O <=> Glycine + L-Phenylalanine + H+ in the cytosol. Gly-Phe aminopeptidase, encoded by CLOINNGCF_964249895_17580.
- Gly-Tyr + H2O <=> Glycine + L-Tyrosine + H+ in the cytosol. Gly-Try aminopeptidase, encoded by CLOINNGCF_964249895_17580.
- H2O + L-Threonine O-3-phosphate <=> Phosphate + L-Threonine in the cytosol. Phospho-threonine phosphatase, encoded by CLOINNGCF_964249895_07645.
- L-Arogenate + Oxaloacetate <=> L-Aspartate + Prephenate + H+ in the cytosol. L-Aspartate 2-oxoglutarate aminotransferase, no gene assigned.
- Gly pro L C7H12N2O3 + H2O => Glycine + H+ + L-Proline in the cytosol. Aminopeptidase, encoded by CLOINNGCF_964249895_17580.
- H2O + Proline-histidine-glutamine tripeptide => L-Glutamate + L-Histidine + L-Proline in the cytosol. Aminopeptidase, encoded by CLOINNGCF_964249895_17580.
- H2O + Lysine-glutamine-glycine tripeptide => L-Glutamate + Glycine + L-Lysine in the cytosol. Aminopeptidase, encoded by CLOINNGCF_964249895_17580.
- Glycine-glycine-glutamine tripeptide + H2O => L-Glutamine + 2 Glycine in the cytosol. Aminopeptidase, encoded by CLOINNGCF_964249895_17580.
- H2O + Serine-glutamine-glycine tripeptide => L-Glutamate + Glycine + L-Serine in the cytosol. Aminopeptidase, encoded by CLOINNGCF_964249895_17580.